Butanoate metabolism - Bacillus cereus E33L
KEGG pathway bcz00650
Organism: Bacillus cereus E33L (Prokaryotes > Bacteria > Bacilli > Bacillus)
Projected from a reference pathway through KEGG orthologs, so not all of it need apply to this organism.
Class: Metabolism > Carbohydrate metabolism

## GABA (gamma-Aminobutyrate) shunt (module M00027, partly present)
1) L-Glutamate => 4-Aminobutanoate. Reaction R00261. No gene is listed for this step.
2) 4-Aminobutanoate <=> Succinate semialdehyde. 4-Aminobutanoate + 2-Oxoglutarate <=> Succinate semialdehyde + L-Glutamate (R01648, EC 2.6.1.19). Catalysed by 4-aminobutyrate aminotransferase / (S)-3-amino-2-methylpropionate transaminase / 5-aminovalerate transaminase: gabT (BCE33L0297).
3) Succinate semialdehyde => Succinate. Succinate semialdehyde + NAD+ + H2O <=> Succinate + NADH + H+ (R00713, EC 1.2.1.16). Catalysed by succinate-semialdehyde dehydrogenase / glutarate-semialdehyde dehydrogenase: gadD (BCE33L0299). Alternatively: Succinate semialdehyde + NADP+ + H2O <=> Succinate + NADPH + H+ (R00714, EC 1.2.1.16, 1.2.1.79). Catalysed by succinate-semialdehyde dehydrogenase / glutarate-semialdehyde dehydrogenase: gadD.

## Ketone body biosynthesis, acetyl-CoA => acetoacetate/3-hydroxybutyrate/acetone (module M00088, partly present)
1) Acetyl-CoA <=> Acetoacetyl-CoA. 2 Acetyl-CoA <=> CoA + Acetoacetyl-CoA (R00238, EC 2.3.1.9). Catalysed by acetyl-CoA C-acetyltransferase: mmgA (BCE33L3329), thl (BCE33L3780), atoB (BCE33L5044).
2) Acetoacetyl-CoA + Acetyl-CoA => (S)-3-Hydroxy-3-methylglutaryl-CoA. Reaction R01978. No gene is listed for this step.
3) (S)-3-Hydroxy-3-methylglutaryl-CoA => Acetoacetate + Acetyl-CoA. (S)-3-Hydroxy-3-methylglutaryl-CoA <=> Acetyl-CoA + Acetoacetate (R01360, EC 4.1.3.4). Catalysed by hydroxymethylglutaryl-CoA lyase: mvaB (BCE33L2288).
4) Acetoacetate <=> (R)-3-Hydroxybutanoate. (R)-3-Hydroxybutanoate + NAD+ <=> Acetoacetate + NADH + H+ (R01361, EC 1.1.1.30). Catalysed by 3-hydroxybutyrate dehydrogenase: BCE33L3788.
5) From the product of step 3: Acetoacetate => Acetone. Reaction R01366. No gene is listed for this step.

## Further reactions
* Acetoacetyl-CoA <=> Acetoacetate. Acetoacetyl-CoA + Acetate <=> Acetoacetate + Acetyl-CoA (R01359, EC 2.8.3.8). Catalysed by acetate CoA/acetoacetate CoA-transferase alpha subunit: atoD (BCE33L2074); acetate CoA/acetoacetate CoA-transferase beta subunit: atoA (BCE33L2075).
* Succinate <=> Fumarate. Quinone + Succinate <=> Hydroquinone + Fumarate (R02164, EC 1.3.5.1). Catalysed by succinate dehydrogenase flavoprotein subunit: BCE33L4264; succinate dehydrogenase iron-sulfur subunit: sdhB (BCE33L4263); succinate dehydrogenase cytochrome b subunit: sdhC (BCE33L4265).
* Pyruvate => Acetyl-CoA. Acetyl-CoA + Formate <=> CoA + Pyruvate (R00212, EC 2.3.1.54). Catalysed by formate C-acetyltransferase: pflB (BCE33L0420).
* Pyruvate => (S)-2-Acetolactate. (S)-2-Acetolactate + CO2 <=> 2 Pyruvate (R00226, EC 2.2.1.6). Catalysed by acetolactate synthase I/II/III large subunit: alsS (BCE33L0772), ilvB (BCE33L1282), ilvB (BCE33L1666); acetolactate synthase I/III small subunit: ilvH (BCE33L1283), conserved hypothetical protein (BCE33L1667).
* (S)-2-Acetolactate => (R)-Acetoin. (S)-2-Acetolactate <=> (R)-Acetoin + CO2 (R02948, EC 4.1.1.5). Catalysed by acetolactate decarboxylase: alsD (BCE33L0773).
* (R)-Acetoin <=> (R,R)-Butane-2,3-diol. (R,R)-Butane-2,3-diol + NAD+ <=> (R)-Acetoin + NADH + H+ (R02946, EC 1.1.1.4). Catalysed by (R,R)-butanediol dehydrogenase / meso-butanediol dehydrogenase / diacetyl reductase: adhB (BCE33L0584), gutB (BCE33L0739), pE33L466_0357.
* Diacetyl => (R)-Acetoin. (R)-Acetoin + NAD+ <=> Diacetyl + NADH + H+ (R02855, EC 1.1.1.303). Catalysed by (R,R)-butanediol dehydrogenase / meso-butanediol dehydrogenase / diacetyl reductase: adhB, gutB, pE33L466_0357.
* Pyruvate => Acetyl-CoA. 2 Reduced ferredoxin + Acetyl-CoA + CO2 + 2 H+ <=> 2 Oxidized ferredoxin + Pyruvate + CoA (R01196, EC 1.2.7.11). Catalysed by 2-oxoglutarate/2-oxoacid ferredoxin oxidoreductase subunit alpha: porA (BCE33L3533); 2-oxoglutarate/2-oxoacid ferredoxin oxidoreductase subunit beta: porB (BCE33L3532).
* Butanal => Butanoyl-CoA. Butanal + CoA + NAD+ <=> Butanoyl-CoA + NADH + H+ (R01172, EC 1.2.1.10). Catalysed by acetaldehyde dehydrogenase / alcohol dehydrogenase: BCE33L4115.
* Butanoyl-CoA <=> Butanoylphosphate. Butanoyl-CoA + Orthophosphate <=> CoA + Butanoylphosphate (R01174, EC 2.3.1.19). Catalysed by phosphate butyryltransferase: ptb (BCE33L3918).
* Butanoyl-CoA => Crotonoyl-CoA. Butanoyl-CoA + FAD <=> FADH2 + Crotonoyl-CoA (R01175, EC 1.3.8.1). Catalysed by butyryl-CoA dehydrogenase: BCE33L5041.
* Butanoyl-CoA <=> Butanoic acid. Butanoyl-CoA + Acetate <=> Butanoic acid + Acetyl-CoA (R01179, EC 2.8.3.8). Catalysed by acetate CoA/acetoacetate CoA-transferase alpha subunit: atoD; acetate CoA/acetoacetate CoA-transferase beta subunit: atoA.
* Butanoic acid <=> Butanoylphosphate. ATP + Butanoic acid <=> ADP + Butanoylphosphate (R01688, EC 2.7.2.7). Catalysed by butyrate kinase: ackA (BCE33L3916).
* Crotonoyl-CoA <=> (S)-3-Hydroxybutanoyl-CoA. (S)-3-Hydroxybutanoyl-CoA <=> Crotonoyl-CoA + H2O (R03026, EC 4.2.1.150). Catalysed by short-chain-enoyl-CoA hydratase: crt (BCE33L2290).
* (S)-3-Hydroxybutanoyl-CoA <=> Acetoacetyl-CoA. (S)-3-Hydroxybutanoyl-CoA + NAD+ <=> Acetoacetyl-CoA + NADH + H+ (R01975, EC 1.1.1.35). Catalysed by 3-hydroxyacyl-CoA dehydrogenase: fadB (BCE33L4734).
* (S)-3-Hydroxybutanoyl-CoA <=> Acetoacetyl-CoA. (S)-3-Hydroxybutanoyl-CoA + NADP+ <=> Acetoacetyl-CoA + NADPH + H+ (R01976, EC 1.1.1.157). Catalysed by 3-hydroxybutyryl-CoA dehydrogenase: hbd (BCE33L5043).
* (R)-3-Hydroxybutanoyl-CoA <=> Acetoacetyl-CoA. (R)-3-Hydroxybutanoyl-CoA + NADP+ <=> Acetoacetyl-CoA + NADPH + H+ (R01977, EC 1.1.1.36). Catalysed by acetoacetyl-CoA reductase: phaB (BCE33L1209).
* (R)-3-Hydroxybutanoyl-CoA <=> Crotonoyl-CoA. (R)-3-Hydroxybutanoyl-CoA <=> Crotonoyl-CoA + H2O (R03027, EC 4.2.1.55). Catalysed by 3-hydroxybutyryl-CoA dehydratase: crt (BCE33L1205), BCE33L1747.
* (R)-3-Hydroxybutanoyl-CoA <=> Poly-beta-hydroxybutyrate. n (R)-3-Hydroxybutanoyl-CoA <=> Poly-beta-hydroxybutyrate + n CoA (R04254, EC 2.3.1.304). Catalysed by poly[(R)-3-hydroxyalkanoate] polymerase subunit PhaC: phaC (BCE33L1210).
* Succinyl-CoA <=> Succinate. Succinyl-CoA + Acetate <=> Acetyl-CoA + Succinate (R10343, EC 2.8.3.18). Catalysed by succinyl-CoA:acetate CoA-transferase: BCE33L1678.
* meso-2,3-Butanediol <=> (S)-Acetoin. meso-2,3-Butanediol + NAD+ <=> (S)-Acetoin + NADH + H+ (R10504, EC 1.1.1.-). Catalysed by (R,R)-butanediol dehydrogenase / meso-butanediol dehydrogenase / diacetyl reductase: adhB, gutB, pE33L466_0357.

## Compounds on the reference map, across all species
Pyruvate; Acetyl-CoA; L-Glutamate; 2-Oxoglutarate; Succinate; Succinyl-CoA; Fumarate; Methanol; Butanoyl-CoA; Acetoacetate; Acetone; Succinate semialdehyde; Butanoic acid; Acetoacetyl-CoA; 4-Aminobutanoate; (S)-3-Hydroxy-3-methylglutaryl-CoA; (R)-Malate; Diacetyl; (R)-Acetoin; Crotonoyl-CoA; 4-Hydroxybutanoic acid; (R)-3-Hydroxybutanoate; (S)-3-Hydroxybutanoyl-CoA; Maleic acid; Butanal; (S)-Acetoin; Propan-2-ol; Vinylacetyl-CoA; Glutaconyl-1-CoA; Butanoylphosphate; 2-Hydroxyglutarate; (R,R)-Butane-2,3-diol; (S,S)-Butane-2,3-diol; 2-Hydroxyglutaryl-CoA; (R)-3-Hydroxybutanoyl-CoA; (R)-3-((R)-3-Hydroxybutanoyloxy)butanoate; (S)-2-Acetolactate; 1-Butanol; Poly-beta-hydroxybutyrate; 3-Butynoate; 3-Butyn-1-al; 3-Butyn-1-ol; 4-Hydroxybutyryl-CoA; Methyl acetate; meso-2,3-Butanediol; Propane; Butane

## Related pathways
* Glycolysis / Gluconeogenesis; Citrate cycle (TCA cycle); Alanine, aspartate and glutamate metabolism; Arginine and proline metabolism; Pyruvate metabolism; Vitamin B6 metabolism
